CoA synthesis in Mus musculus
Subsystem of iMiceBrain_APOE_annotated_FINAL (BaloniLab/iMiceBrain), a genome-scale metabolic model of Mus musculus. It holds 12 reactions and 10 genes.

reaction | equation | compartment | EC | gene rule | PMID
APNPT: ATP:pantetheine 4'-phosphotransferase | ATP + Pantetheine -> H+ + ADP + Pantetheine 4-Phosphate | cytoplasm | 2.7.1.33, 2.7.1.34 | Pank3 or Pank2 or Pank1 or Pank4 | -
PTPATi: Pantetheine-phosphate adenylyltransferase | H+ + ATP + Pantetheine 4-Phosphate -> Diphosphate + Dephospho Coenzyme A | cytoplasm | 2.7.7.3 | Coasy | -
DPCOAK: Dephospho-CoA kinase | ATP + Dephospho Coenzyme A -> H+ + ADP + CoA | cytoplasm | 2.7.1.24 | Coasy | -
DPCOAPP: Pyrophasphatase (dephospho-CoA) | H2O + Dephospho Coenzyme A <-> 2 H+ + AMP + Pantetheine 4-Phosphate | cytoplasm | 3.6.1.9 | Enpp3 or Enpp1 | -
PNTK: Pantothenate kinase | ATP + (R)-Pantothenate -> H+ + ADP + D-4-Phosphopantothenate | cytoplasm | 2.7.1.33 | Pank3 or Pank2 or Pank1 or Pank4 | -
PPNCL3: 4'-Phosphopantothenate:L-cysteine ligase | ATP + D-4-Phosphopantothenate + L-Cysteine -> H+ + Diphosphate + AMP + N-((R)-4-Phosphopantothenoyl)-L-Cysteine | cytoplasm | 6.3.2.5 | Ppcs | -
PPCDC: Phosphopantothenoylcysteine decarboxylase | H+ + N-((R)-4-Phosphopantothenoyl)-L-Cysteine -> CO2 + Pantetheine 4-Phosphate | cytoplasm | 4.1.1.36 | Ppcdc | -
PPNCL2: Phosphopantothenate-cysteine ligase | Cytidine-5'-Triphosphate + D-4-Phosphopantothenate + L-Cysteine -> H+ + Diphosphate + Cytidine 5'-Monophosphate + N-((R)-4-Phosphopantothenoyl)-L-Cysteine | cytoplasm | 6.3.2.5 | Ppcs | -
r0596: 3-hydroxyisobutyryl-Coenzyme A hydrolase (mitochondrial) | H2O + 3-Hydroxypropanoyl Coenzyme A -> H+ + CoA + 3-Hydroxypropionate | mitochondrion | 3.1.2.4 | Hibch | -
r0579: ATP:pantothenate 4-phosphotransferase Pantothenate and CoA biosynthesis EC:2.7.1.33 | ATP + Pantetheine -> H+ + ADP + Pantetheine 4-Phosphate | mitochondrion | 2.7.1.33, 2.7.1.34 | Pank3 or Pank2 or Pank1 or Pank4 | -
PTPATim: Panthetheine phosphate adenylyltransferase | H+ + ATP + Pantetheine 4-Phosphate -> Diphosphate + Dephospho Coenzyme A | mitochondrion | 2.7.7.3 | Coasy | -
DPCOAKm: Dephospho CoA kinase  mitochondrial | ATP + Dephospho Coenzyme A -> H+ + CoA + ADP | mitochondrion | 2.7.1.24 | Coasy | -